# Phenylalanine, tyrosine and tryptophan biosynthesis - Synechocystis sp. PCC 6803 PCC-P
KEGG pathway syq00400
Organism: Synechocystis sp. PCC 6803 PCC-P (Prokaryotes > Bacteria > Cyanobacteriota > Synechocystis)
Genes are placed on KEGG's reference pathway by orthology. The organism may not use every step.
Class: Metabolism > Amino acid metabolism

## Tryptophan biosynthesis, chorismate => tryptophan (module M00023, complete in this genome)
1) Chorismate => Anthranilate. Chorismate + Ammonia <=> Anthranilate + Pyruvate + H2O (R00985, EC 4.1.3.27). Catalysed by anthranilate synthase component I: trpE (SYNPCCP_0112); anthranilate synthase component II: trpG (SYNPCCP_2314). Alternatively: Chorismate + L-Glutamine <=> Anthranilate + Pyruvate + L-Glutamate (R00986, EC 4.1.3.27). Catalysed by anthranilate synthase component I: trpE; anthranilate synthase component II: trpG.
2) Anthranilate <=> N-(5-Phospho-D-ribosyl)anthranilate. N-(5-Phospho-D-ribosyl)anthranilate + Diphosphate <=> Anthranilate + 5-Phospho-alpha-D-ribose 1-diphosphate (R01073, EC 2.4.2.18). Catalysed by anthranilate phosphoribosyltransferase: trpD (SYNPCCP_1085).
3) N-(5-Phospho-D-ribosyl)anthranilate <=> 1-(2-Carboxyphenylamino)-1-deoxy-D-ribulose 5-phosphate (R03509, EC 5.3.1.24). Catalysed by phosphoribosylanthranilate isomerase: trpF (SYNPCCP_1963).
4) 1-(2-Carboxyphenylamino)-1-deoxy-D-ribulose 5-phosphate <=> Indoleglycerol phosphate. 1-(2-Carboxyphenylamino)-1-deoxy-D-ribulose 5-phosphate <=> Indoleglycerol phosphate + CO2 + H2O (R03508, EC 4.1.1.48). Catalysed by indole-3-glycerol phosphate synthase: trpC (SYNPCCP_2898).
5) Indoleglycerol phosphate <=> L-Tryptophan. L-Serine + Indoleglycerol phosphate <=> L-Tryptophan + D-Glyceraldehyde 3-phosphate + H2O (R02722, EC 4.2.1.20). Catalysed by tryptophan synthase alpha chain: trpA (SYNPCCP_0296); tryptophan synthase beta chain: trpB (SYNPCCP_2872).

## Shikimate pathway, phosphoenolpyruvate + erythrose-4P => chorismate (module M00022, partly present)
1) Phosphoenolpyruvate + D-Erythrose 4-phosphate => 2-Dehydro-3-deoxy-D-arabino-heptonate 7-phosphate. Phosphoenolpyruvate + D-Erythrose 4-phosphate + H2O <=> 2-Dehydro-3-deoxy-D-arabino-heptonate 7-phosphate + Orthophosphate (R01826, EC 2.5.1.54). Catalysed by 3-deoxy-7-phosphoheptulonate synthase: ccmA (SYNPCCP_0304).
2) 2-Dehydro-3-deoxy-D-arabino-heptonate 7-phosphate => 3-Dehydroquinate. 2-Dehydro-3-deoxy-D-arabino-heptonate 7-phosphate <=> 3-Dehydroquinate + Orthophosphate (R03083, EC 4.2.3.4). Catalysed by 3-dehydroquinate synthase: aroB (SYNPCCP_1492).
3) 3-Dehydroquinate <=> 3-Dehydroshikimate. 3-Dehydroquinate <=> 3-Dehydroshikimate + H2O (R03084, EC 4.2.1.10). Catalysed by 3-dehydroquinate dehydratase II: aroQ (SYNPCCP_0823).
4) 3-Dehydroshikimate <=> Shikimate. Reaction R02413. No gene is listed for this step.
5) Shikimate => Shikimate 3-phosphate. ATP + Shikimate <=> ADP + Shikimate 3-phosphate (R02412, EC 2.7.1.71). Catalysed by shikimate kinase: aroK (SYNPCCP_0235).
6) Shikimate 3-phosphate <=> 5-O-(1-Carboxyvinyl)-3-phosphoshikimate. Phosphoenolpyruvate + Shikimate 3-phosphate <=> Orthophosphate + 5-O-(1-Carboxyvinyl)-3-phosphoshikimate (R03460, EC 2.5.1.19). Catalysed by 3-phosphoshikimate 1-carboxyvinyltransferase: aroA (SYNPCCP_1904).
7) 5-O-(1-Carboxyvinyl)-3-phosphoshikimate => Chorismate. 5-O-(1-Carboxyvinyl)-3-phosphoshikimate <=> Chorismate + Orthophosphate (R01714, EC 4.2.3.5). Catalysed by chorismate synthase: aroC (SYNPCCP_0840).

## Phenylalanine biosynthesis, chorismate => phenylpyruvate => phenylalanine (module M00024, partly present)
1) Chorismate <=> Prephenate (R01715, EC 5.4.99.5). Catalysed by chorismate mutase: aroH (SYNPCCP_2664).
2) Prephenate => Phenylpyruvate. Prephenate <=> Phenylpyruvate + H2O + CO2 (R01373, EC 4.2.1.51). Catalysed by prephenate dehydratase: pheA (SYNPCCP_0247).
3) Phenylpyruvate <=> L-Phenylalanine. L-Phenylalanine + 2-Oxoglutarate <=> Phenylpyruvate + L-Glutamate (R00694, EC 2.6.1.1, 2.6.1.9). Catalysed by aspartate aminotransferase: aspC (SYNPCCP_2295); histidinol-phosphate aminotransferase: hisC (SYNPCCP_1284).

## Further reactions
3-(4-Hydroxyphenyl)pyruvate <=> L-Tyrosine. L-Tyrosine + 2-Oxoglutarate <=> 3-(4-Hydroxyphenyl)pyruvate + L-Glutamate (R00734, EC 2.6.1.1, 2.6.1.9). Catalysed by aspartate aminotransferase: aspC; histidinol-phosphate aminotransferase: hisC.
L-Arogenate => L-Tyrosine. L-Arogenate + NADP+ <=> L-Tyrosine + CO2 + NADPH + H+ (R00733, EC 1.3.1.78). Catalysed by arogenate dehydrogenase (NADP+): tyrA (SYNPCCP_1393).
L-Arogenate => L-Phenylalanine. L-Arogenate <=> L-Phenylalanine + H2O + CO2 (R00691, EC 4.2.1.51). Catalysed by prephenate dehydratase: pheA.
Indoleglycerol phosphate <=> Indole. Indoleglycerol phosphate <=> Indole + D-Glyceraldehyde 3-phosphate (R02340, EC 4.2.1.20). Catalysed by tryptophan synthase alpha chain: trpA; tryptophan synthase beta chain: trpB.
Indole => L-Tryptophan. L-Serine + Indole <=> L-Tryptophan + H2O (R00674, EC 4.2.1.20). Catalysed by tryptophan synthase alpha chain: trpA; tryptophan synthase beta chain: trpB.

## Modules complete in this genome
Tryptophan biosynthesis, chorismate => tryptophan (M00023)
